Pseudogracilibacillus_sp_MAG_01_testmultiplegenomes (TheMEMOLab/SalmonMicrobialGenomeAtlas_SMGA): Fatty Acid Degradation
Organism: an organism or community that the file does not name
11 reactions and 12 genes.
The model file names no subsystems; reactions are grouped by the subsystem or pathway that their identifiers have in BiGG, VMH, KEGG or MetaCyc, so a group may be only a fragment of its pathway.

1. Acetyl CoA acetyl CoA C acetyltransferase, EC 2.3.1.9
   2 Acetyl-CoA → Coenzyme A + Acetoacetyl-CoA  (cytosol)
   Genes: (Pseudogracilibacillus_sp._MAG_01__testmultiplegenomes.RAST.CDS.1434 or Pseudogracilibacillus_sp._MAG_01__testmultiplegenomes.RAST.CDS.1547) or Pseudogracilibacillus_sp._MAG_01__testmultiplegenomes.RAST.CDS.1434

2. S 3 Hydroxybutanoyl CoA NAD plus oxidoreductase, EC 1.1.1.211, 1.1.1.35
   Nicotinamide adenine dinucleotide + (S)-3-Hydroxybutanoyl-CoA ⇌ H+ + Nicotinamide adenine dinucleotide - reduced + Acetoacetyl-CoA  (cytosol)
   Genes: Pseudogracilibacillus_sp._MAG_01__testmultiplegenomes.RAST.CDS.1549 or (Pseudogracilibacillus_sp._MAG_01__testmultiplegenomes.RAST.CDS.1688 or Pseudogracilibacillus_sp._MAG_01__testmultiplegenomes.RAST.CDS.1024 or Pseudogracilibacillus_sp._MAG_01__testmultiplegenomes.RAST.CDS.337 or Pseudogracilibacillus_sp._MAG_01__testmultiplegenomes.RAST.CDS.149) or Pseudogracilibacillus_sp._MAG_01__testmultiplegenomes.RAST.CDS.743

3. Palmitoyl CoA oxygen 2 oxidoreductase, EC 1.3.3.6, 1.3.8.9, 1.3.99.-
   H+ + Flavin adenine dinucleotide oxidized + Palmitoyl-CoA (n-C16:0CoA) ⇌ Flavin adenine dinucleotide reduced + Trans-Hexadec-2-enoyl-CoA  (cytosol)
   Genes: Pseudogracilibacillus_sp._MAG_01__testmultiplegenomes.RAST.CDS.13 or (Pseudogracilibacillus_sp._MAG_01__testmultiplegenomes.RAST.CDS.1018 or Pseudogracilibacillus_sp._MAG_01__testmultiplegenomes.RAST.CDS.1470 or Pseudogracilibacillus_sp._MAG_01__testmultiplegenomes.RAST.CDS.571)

4. Glutaryl CoA acceptor 2 3 oxidoreductase decarboxylating, EC 1.3.99.7
   H+ + Flavin adenine dinucleotide oxidized + Glutaryl-CoA mitochondria → CO2 + Flavin adenine dinucleotide reduced + Crotonoyl-CoA  (cytosol)
   Genes: Pseudogracilibacillus_sp._MAG_01__testmultiplegenomes.RAST.CDS.1470 or Pseudogracilibacillus_sp._MAG_01__testmultiplegenomes.RAST.CDS.571 or Pseudogracilibacillus_sp._MAG_01__testmultiplegenomes.RAST.CDS.1018

5. Butanoyl CoA oxygen 2 oxidoreductase, EC 1.3.3.6, 1.3.8.1, 1.3.99.-
   Flavin adenine dinucleotide reduced + Crotonoyl-CoA → H+ + Flavin adenine dinucleotide oxidized + Butanoyl-CoA  (cytosol)
   Genes: Pseudogracilibacillus_sp._MAG_01__testmultiplegenomes.RAST.CDS.13 or (Pseudogracilibacillus_sp._MAG_01__testmultiplegenomes.RAST.CDS.1470 or Pseudogracilibacillus_sp._MAG_01__testmultiplegenomes.RAST.CDS.571 or Pseudogracilibacillus_sp._MAG_01__testmultiplegenomes.RAST.CDS.1018)

6. S 3 Hydroxybutanoyl CoA hydro lyase, EC 4.2.1.-, 4.2.1.17, 4.2.1.55
   (S)-3-Hydroxybutanoyl-CoA → H2O + Crotonoyl-CoA  (cytosol)
   Genes: Pseudogracilibacillus_sp._MAG_01__testmultiplegenomes.RAST.CDS.149 or Pseudogracilibacillus_sp._MAG_01__testmultiplegenomes.RAST.CDS.1688 or Pseudogracilibacillus_sp._MAG_01__testmultiplegenomes.RAST.CDS.1024 or Pseudogracilibacillus_sp._MAG_01__testmultiplegenomes.RAST.CDS.337

7. Octanoyl CoA oxygen 2 oxidoreductase, EC 1.3.3.6, 1.3.99.-, 1.3.99.13
   H+ + Flavin adenine dinucleotide oxidized + Octanoyl-CoA (n-C8:0CoA) ⇌ Flavin adenine dinucleotide reduced + Trans-Oct-2-enoyl-CoA  (cytosol)
   Genes: Pseudogracilibacillus_sp._MAG_01__testmultiplegenomes.RAST.CDS.13 or (Pseudogracilibacillus_sp._MAG_01__testmultiplegenomes.RAST.CDS.1470 or Pseudogracilibacillus_sp._MAG_01__testmultiplegenomes.RAST.CDS.571 or Pseudogracilibacillus_sp._MAG_01__testmultiplegenomes.RAST.CDS.1018)

8. Lauroyl CoA acceptor 2 3 oxidoreductase, EC 1.3.3.6, 1.3.99.-, 1.3.99.13
   H+ + Flavin adenine dinucleotide oxidized + Dodecanoyl-CoA (n-C12:0CoA) ⇌ Flavin adenine dinucleotide reduced + Trans-Dodec-2-enoyl-CoA  (cytosol)
   Genes: Pseudogracilibacillus_sp._MAG_01__testmultiplegenomes.RAST.CDS.13 or (Pseudogracilibacillus_sp._MAG_01__testmultiplegenomes.RAST.CDS.1018 or Pseudogracilibacillus_sp._MAG_01__testmultiplegenomes.RAST.CDS.1470 or Pseudogracilibacillus_sp._MAG_01__testmultiplegenomes.RAST.CDS.571)

9. Tetradecanoyl CoA acceptor 2 3 oxidoreductase, EC 1.3.3.6, 1.3.99.-, 1.3.99.13
   H+ + Flavin adenine dinucleotide oxidized + Tetradecanoyl-CoA (n-C14:0CoA) ⇌ Flavin adenine dinucleotide reduced + Trans-Tetradec-2-enoyl-CoA  (cytosol)
   Genes: Pseudogracilibacillus_sp._MAG_01__testmultiplegenomes.RAST.CDS.1018 or Pseudogracilibacillus_sp._MAG_01__testmultiplegenomes.RAST.CDS.571 or Pseudogracilibacillus_sp._MAG_01__testmultiplegenomes.RAST.CDS.1470

10. Hexanoyl CoA acceptor 2 3 oxidoreductase, EC 1.3.3.6, 1.3.8.1, 1.3.99.-
   H+ + Flavin adenine dinucleotide oxidized + Hexanoyl-CoA (n-C6:0CoA) ⇌ Flavin adenine dinucleotide reduced + Trans-Hex-2-enoyl-CoA  (cytosol)
   Genes: Pseudogracilibacillus_sp._MAG_01__testmultiplegenomes.RAST.CDS.13 or (Pseudogracilibacillus_sp._MAG_01__testmultiplegenomes.RAST.CDS.1470 or Pseudogracilibacillus_sp._MAG_01__testmultiplegenomes.RAST.CDS.571 or Pseudogracilibacillus_sp._MAG_01__testmultiplegenomes.RAST.CDS.1018)

11. Decanoyl CoA acceptor 2 3 oxidoreductase, EC 1.3.3.6, 1.3.99.-, 1.3.99.13
   H+ + Flavin adenine dinucleotide oxidized + Decanoyl-CoA (n-C10:0CoA) ⇌ Flavin adenine dinucleotide reduced + Trans-Dec-2-enoyl-CoA  (cytosol)
   Genes: Pseudogracilibacillus_sp._MAG_01__testmultiplegenomes.RAST.CDS.13 or (Pseudogracilibacillus_sp._MAG_01__testmultiplegenomes.RAST.CDS.1470 or Pseudogracilibacillus_sp._MAG_01__testmultiplegenomes.RAST.CDS.571 or Pseudogracilibacillus_sp._MAG_01__testmultiplegenomes.RAST.CDS.1018)

Genes: Pseudogracilibacillus_sp._MAG_01__testmultiplegenomes.RAST.CDS.1434, Pseudogracilibacillus_sp._MAG_01__testmultiplegenomes.RAST.CDS.1547, Pseudogracilibacillus_sp._MAG_01__testmultiplegenomes.RAST.CDS.13, Pseudogracilibacillus_sp._MAG_01__testmultiplegenomes.RAST.CDS.1470, Pseudogracilibacillus_sp._MAG_01__testmultiplegenomes.RAST.CDS.571, Pseudogracilibacillus_sp._MAG_01__testmultiplegenomes.RAST.CDS.1018, Pseudogracilibacillus_sp._MAG_01__testmultiplegenomes.RAST.CDS.1549, Pseudogracilibacillus_sp._MAG_01__testmultiplegenomes.RAST.CDS.1688, Pseudogracilibacillus_sp._MAG_01__testmultiplegenomes.RAST.CDS.1024, Pseudogracilibacillus_sp._MAG_01__testmultiplegenomes.RAST.CDS.337, Pseudogracilibacillus_sp._MAG_01__testmultiplegenomes.RAST.CDS.149, Pseudogracilibacillus_sp._MAG_01__testmultiplegenomes.RAST.CDS.743